One subsystem of bin_4_operams (gzampieri/coco_paper), a genome-scale metabolic model of an organism or community that the file does not name: 4 reactions and 1 gene.
The model file names no subsystems; reactions are grouped by the subsystem or pathway that their identifiers have in BiGG, VMH, KEGG or MetaCyc, so a group may be only a fragment of its pathway.

1. 3 4 dihydroxyphenylacetate 2 3 dioxygenase, EC 1.13.11.15
   O2 + 3-4-Dihydroxyphenylacetate -> H+ + 2-Hydroxy-5-carboxymethylmuconate-Semialdehyde  (cytosol)

2. 4 carboxy 2 hydroxymuconate 6 semialdehyde dehydrogenase, EC 1.2.1.60
   H2O + NAD+ + 2-Hydroxy-5-carboxymethylmuconate-Semialdehyde -> 2 H+ + NADH + 5-Carboxymethyl-2-hydroxymuconate  (cytosol)

3. 5 carboxymethyl 2 hydroxymuconate delta isomerase, EC 5.3.3.10
   5-Carboxymethyl-2-hydroxymuconate -> 5-Carboxy-2-oxohept-3-enedioate  (cytosol)

4. 5 carboxy 2 oxohept 3 enedioate decarboxylation
   H+ + 5-Carboxy-2-oxohept-3-enedioate -> CO2 + 2-Hydroxyhepta-2-4-dienedioate  (cytosol)
   Genes: bin_4_operams__4_3

Subsystem: 4 hydroxyphenylacetate catabolism